1965625.0 (lanl/friendlyNets): Propanoate metabolism
Organism: Olsenella sp. An290
5 reactions and 6 genes.
The model file names no subsystems; reactions are grouped by the subsystem or pathway that their identifiers have in BiGG, VMH, KEGG or MetaCyc, so a group may be only a fragment of its pathway.

- CoA + 2-Oxobutyrate <=> Propionyl-CoA + Formate in the cytosol. propanoyl-CoA:formate C-propanoyltransferase (EC 2.3.1.-, 2.3.1.54), encoded by WP_087322256.1 or WP_087322258.1.
- Phosphate + Propionyl-CoA <=> Propionyl phosphate + CoA in the cytosol. propanoyl-CoA:phosphate propanoyltransferase (EC 2.3.1.-, 2.3.1.222, 2.3.1.8), encoded by WP_087321341.1.
- 1,2-Propanediol + NAD <=> L-Lactaldehyde + NADH + H+ in the cytosol. Propane-1,2-diol:NAD+ oxidoreductase (EC 1.1.1.77), encoded by WP_087321758.1.
- Propanal + NADH + H+ <=> Optal + NAD in the cytosol. Propane-1,3-diol:NAD+ 1-oxidoreductase (EC 1.1.1.1, 1.1.1.202), encoded by WP_087321297.1.
- CoA + 2-Oxobutyrate + 2 Oxidizedferredoxin => CO2 + H+ + Propionyl-CoA + 2 Reducedferredoxin in the cytosol. 2-oxobutanoate:ferredoxin 2-oxidoreductase (CoA-propanoylating) (EC 1.2.7.1, 1.2.7.2), encoded by WP_087320808.1.